A KEGG organism pathway
Organism: Psychrobacter arcticus (Prokaryotes > Bacteria > other Gammaproteobacteria > Psychrobacter) (part 1 of 6)
Projected from a reference pathway through KEGG orthologs, so not all of it need apply to this organism.

Reaction sequence 1
1) Acetyl-[acyl-carrier protein] + Malonyl-[acyl-carrier protein] <=> Acetoacetyl-[acp]. Acetyl-[acyl-carrier protein] + Malonyl-[acyl-carrier protein] <=> Acetoacetyl-[acp] + CO2 + Acyl-carrier protein (R04355, EC 2.3.1.179, 2.3.1.41). Catalysed by 3-oxoacyl-[acyl-carrier-protein] synthase I: fabB (Psyc_1899); 3-oxoacyl-[acyl-carrier-protein] synthase II: fabF (Psyc_1972).
2) Acetoacetyl-[acp] <=> (3R)-3-Hydroxybutanoyl-[acyl-carrier protein]. (3R)-3-Hydroxybutanoyl-[acyl-carrier protein] + NADP+ <=> Acetoacetyl-[acp] + NADPH + H+ (R04533, EC 1.1.1.100). Catalysed by 3-oxoacyl-[acyl-carrier protein] reductase: fabG (Psyc_0521), Psyc_1309, Psyc_1871.
3) (3R)-3-Hydroxybutanoyl-[acyl-carrier protein] <=> But-2-enoyl-[acyl-carrier protein]. (3R)-3-Hydroxybutanoyl-[acyl-carrier protein] <=> But-2-enoyl-[acyl-carrier protein] + H2O (R04428, EC 4.2.1.59). Catalysed by 3-hydroxyacyl-[acyl-carrier-protein] dehydratase: fabZ (Psyc_1527).
4) But-2-enoyl-[acyl-carrier protein] <=> Butyryl-[acp]. Butyryl-[acp] + NAD+ <=> But-2-enoyl-[acyl-carrier protein] + NADH + H+ (R04429, EC 1.3.1.9). Catalysed by enoyl-[acyl-carrier protein] reductase I: fabI (Psyc_1045). Alternatively: Butyryl-[acp] + NADP+ <=> But-2-enoyl-[acyl-carrier protein] + NADPH + H+ (R04430, EC 1.3.1.10). Catalysed by enoyl-[acyl-carrier protein] reductase I: fabI.
5) Butyryl-[acp] + Malonyl-[acyl-carrier protein] <=> 3-Oxohexanoyl-[acp]. Butyryl-[acp] + Malonyl-[acyl-carrier protein] <=> 3-Oxohexanoyl-[acp] + CO2 + Acyl-carrier protein (R04952, EC 2.3.1.179, 2.3.1.41). Catalysed by 3-oxoacyl-[acyl-carrier-protein] synthase I: fabB; 3-oxoacyl-[acyl-carrier-protein] synthase II: fabF.
6) 3-Oxohexanoyl-[acp] <=> (3R)-3-Hydroxyhexanoyl-[acyl-carrier protein]. (3R)-3-Hydroxyhexanoyl-[acyl-carrier protein] + NADP+ <=> 3-Oxohexanoyl-[acp] + NADPH + H+ (R04953, EC 1.1.1.100). Catalysed by 3-oxoacyl-[acyl-carrier protein] reductase: fabG, Psyc_1309, Psyc_1871.
7) (3R)-3-Hydroxyhexanoyl-[acyl-carrier protein] <=> trans-Hex-2-enoyl-[acp]. (3R)-3-Hydroxyhexanoyl-[acyl-carrier protein] <=> trans-Hex-2-enoyl-[acp] + H2O (R04954, EC 4.2.1.59). Catalysed by 3-hydroxyacyl-[acyl-carrier-protein] dehydratase: fabZ.
8) trans-Hex-2-enoyl-[acp] <=> Hexanoyl-[acp]. Hexanoyl-[acp] + NAD+ <=> trans-Hex-2-enoyl-[acp] + NADH + H+ (R04955, EC 1.3.1.9). Catalysed by enoyl-[acyl-carrier protein] reductase I: fabI. Alternatively: Hexanoyl-[acp] + NADP+ <=> trans-Hex-2-enoyl-[acp] + NADPH + H+ (R04956, EC 1.3.1.10). Catalysed by enoyl-[acyl-carrier protein] reductase I: fabI.
9) Hexanoyl-[acp] + Malonyl-[acyl-carrier protein] <=> 3-Oxooctanoyl-[acp]. Hexanoyl-[acp] + Malonyl-[acyl-carrier protein] <=> 3-Oxooctanoyl-[acp] + CO2 + Acyl-carrier protein (R04957, EC 2.3.1.179, 2.3.1.41). Catalysed by 3-oxoacyl-[acyl-carrier-protein] synthase I: fabB; 3-oxoacyl-[acyl-carrier-protein] synthase II: fabF.
10) 3-Oxooctanoyl-[acp] <=> (3R)-3-Hydroxyoctanoyl-[acyl-carrier protein]. (3R)-3-Hydroxyoctanoyl-[acyl-carrier protein] + NADP+ <=> 3-Oxooctanoyl-[acp] + NADPH + H+ (R04536, EC 1.1.1.100). Catalysed by 3-oxoacyl-[acyl-carrier protein] reductase: fabG, Psyc_1309, Psyc_1871.
11) (3R)-3-Hydroxyoctanoyl-[acyl-carrier protein] <=> trans-Oct-2-enoyl-[acp]. (3R)-3-Hydroxyoctanoyl-[acyl-carrier protein] <=> trans-Oct-2-enoyl-[acp] + H2O (R04537, EC 4.2.1.59). Catalysed by 3-hydroxyacyl-[acyl-carrier-protein] dehydratase: fabZ.
12) trans-Oct-2-enoyl-[acp] <=> Octanoyl-[acp]. Octanoyl-[acp] + NAD+ <=> trans-Oct-2-enoyl-[acp] + NADH + H+ (R04958, EC 1.3.1.9). Catalysed by enoyl-[acyl-carrier protein] reductase I: fabI. Alternatively: Octanoyl-[acp] + NADP+ <=> trans-Oct-2-enoyl-[acp] + NADPH + H+ (R04959, EC 1.3.1.10). Catalysed by enoyl-[acyl-carrier protein] reductase I: fabI.
13) Octanoyl-[acp] + Malonyl-[acyl-carrier protein] <=> 3-Oxodecanoyl-[acp]. Octanoyl-[acp] + Malonyl-[acyl-carrier protein] <=> 3-Oxodecanoyl-[acp] + CO2 + Acyl-carrier protein (R04960, EC 2.3.1.179, 2.3.1.41). Catalysed by 3-oxoacyl-[acyl-carrier-protein] synthase I: fabB; 3-oxoacyl-[acyl-carrier-protein] synthase II: fabF.
14) 3-Oxodecanoyl-[acp] <=> (3R)-3-Hydroxydecanoyl-[acyl-carrier protein]. (3R)-3-Hydroxydecanoyl-[acyl-carrier protein] + NADP+ <=> 3-Oxodecanoyl-[acp] + NADPH (R04534, EC 1.1.1.100). Catalysed by 3-oxoacyl-[acyl-carrier protein] reductase: fabG, Psyc_1309, Psyc_1871.
15) (3R)-3-Hydroxydecanoyl-[acyl-carrier protein] <=> trans-Dec-2-enoyl-[acp]. (3R)-3-Hydroxydecanoyl-[acyl-carrier protein] <=> trans-Dec-2-enoyl-[acp] + H2O (R04535, EC 4.2.1.59). Catalysed by 3-hydroxyacyl-[acyl-carrier-protein] dehydratase: fabZ.
16) trans-Dec-2-enoyl-[acp] <=> Decanoyl-[acp]. Decanoyl-[acp] + NAD+ <=> trans-Dec-2-enoyl-[acp] + NADH + H+ (R04961, EC 1.3.1.9). Catalysed by enoyl-[acyl-carrier protein] reductase I: fabI. Alternatively: Decanoyl-[acp] + NADP+ <=> trans-Dec-2-enoyl-[acp] + NADPH + H+ (R04962, EC 1.3.1.10). Catalysed by enoyl-[acyl-carrier protein] reductase I: fabI.
17) Decanoyl-[acp] + Malonyl-[acyl-carrier protein] <=> 3-Oxododecanoyl-[acp]. Decanoyl-[acp] + Malonyl-[acyl-carrier protein] <=> 3-Oxododecanoyl-[acp] + CO2 + Acyl-carrier protein (R04963, EC 2.3.1.179, 2.3.1.41). Catalysed by 3-oxoacyl-[acyl-carrier-protein] synthase I: fabB; 3-oxoacyl-[acyl-carrier-protein] synthase II: fabF.
18) 3-Oxododecanoyl-[acp] <=> (3R)-3-Hydroxydodecanoyl-[acyl-carrier protein]. (3R)-3-Hydroxydodecanoyl-[acyl-carrier protein] + NADP+ <=> 3-Oxododecanoyl-[acp] + NADPH + H+ (R04964, EC 1.1.1.100). Catalysed by 3-oxoacyl-[acyl-carrier protein] reductase: fabG, Psyc_1309, Psyc_1871.
19) (3R)-3-Hydroxydodecanoyl-[acyl-carrier protein] <=> trans-Dodec-2-enoyl-[acp]. (3R)-3-Hydroxydodecanoyl-[acyl-carrier protein] <=> trans-Dodec-2-enoyl-[acp] + H2O (R04965, EC 4.2.1.59). Catalysed by 3-hydroxyacyl-[acyl-carrier-protein] dehydratase: fabZ.
20) trans-Dodec-2-enoyl-[acp] <=> Dodecanoyl-[acyl-carrier protein]. Dodecanoyl-[acyl-carrier protein] + NAD+ <=> trans-Dodec-2-enoyl-[acp] + NADH + H+ (R04724, EC 1.3.1.9). Catalysed by enoyl-[acyl-carrier protein] reductase I: fabI. Alternatively: Dodecanoyl-[acyl-carrier protein] + NADP+ <=> trans-Dodec-2-enoyl-[acp] + NADPH + H+ (R04725, EC 1.3.1.10). Catalysed by enoyl-[acyl-carrier protein] reductase I: fabI.
21) Dodecanoyl-[acyl-carrier protein] + Malonyl-[acyl-carrier protein] <=> 3-Oxotetradecanoyl-[acp]. Dodecanoyl-[acyl-carrier protein] + Malonyl-[acyl-carrier protein] <=> 3-Oxotetradecanoyl-[acp] + CO2 + Acyl-carrier protein (R04726, EC 2.3.1.179, 2.3.1.41). Catalysed by 3-oxoacyl-[acyl-carrier-protein] synthase I: fabB; 3-oxoacyl-[acyl-carrier-protein] synthase II: fabF.
22) 3-Oxotetradecanoyl-[acp] <=> (3R)-3-Hydroxytetradecanoyl-[acyl-carrier protein]. (3R)-3-Hydroxytetradecanoyl-[acyl-carrier protein] + NADP+ <=> 3-Oxotetradecanoyl-[acp] + NADPH + H+ (R04566, EC 1.1.1.100). Catalysed by 3-oxoacyl-[acyl-carrier protein] reductase: fabG, Psyc_1309, Psyc_1871.
23) (3R)-3-Hydroxytetradecanoyl-[acyl-carrier protein] <=> trans-Tetradec-2-enoyl-[acp]. (3R)-3-Hydroxytetradecanoyl-[acyl-carrier protein] <=> trans-Tetradec-2-enoyl-[acp] + H2O (R04568, EC 4.2.1.59). Catalysed by 3-hydroxyacyl-[acyl-carrier-protein] dehydratase: fabZ.
24) trans-Tetradec-2-enoyl-[acp] <=> Tetradecanoyl-[acp]. Tetradecanoyl-[acp] + NAD+ <=> trans-Tetradec-2-enoyl-[acp] + NADH + H+ (R04966, EC 1.3.1.9). Catalysed by enoyl-[acyl-carrier protein] reductase I: fabI. Alternatively: Tetradecanoyl-[acp] + NADP+ <=> trans-Tetradec-2-enoyl-[acp] + NADPH + H+ (R04967, EC 1.3.1.10). Catalysed by enoyl-[acyl-carrier protein] reductase I: fabI.
25) Tetradecanoyl-[acp] + Malonyl-[acyl-carrier protein] <=> 3-Oxohexadecanoyl-[acp]. Tetradecanoyl-[acp] + Malonyl-[acyl-carrier protein] <=> 3-Oxohexadecanoyl-[acp] + CO2 + Acyl-carrier protein (R04968, EC 2.3.1.179, 2.3.1.41). Catalysed by 3-oxoacyl-[acyl-carrier-protein] synthase I: fabB; 3-oxoacyl-[acyl-carrier-protein] synthase II: fabF.
26) 3-Oxohexadecanoyl-[acp] <=> (3R)-3-Hydroxypalmitoyl-[acyl-carrier protein]. (3R)-3-Hydroxypalmitoyl-[acyl-carrier protein] + NADP+ <=> 3-Oxohexadecanoyl-[acp] + NADPH + H+ (R04543, EC 1.1.1.100). Catalysed by 3-oxoacyl-[acyl-carrier protein] reductase: fabG, Psyc_1309, Psyc_1871.
27) (3R)-3-Hydroxypalmitoyl-[acyl-carrier protein] <=> trans-Hexadec-2-enoyl-[acp]. (3R)-3-Hydroxypalmitoyl-[acyl-carrier protein] <=> trans-Hexadec-2-enoyl-[acp] + H2O (R04544, EC 4.2.1.59). Catalysed by 3-hydroxyacyl-[acyl-carrier-protein] dehydratase: fabZ.
28) trans-Hexadec-2-enoyl-[acp] <=> Hexadecanoyl-[acp]. Hexadecanoyl-[acp] + NAD+ <=> trans-Hexadec-2-enoyl-[acp] + NADH + H+ (R04969, EC 1.3.1.9). Catalysed by enoyl-[acyl-carrier protein] reductase I: fabI. Alternatively: Hexadecanoyl-[acp] + NADP+ <=> trans-Hexadec-2-enoyl-[acp] + NADPH + H+ (R04970, EC 1.3.1.10). Catalysed by enoyl-[acyl-carrier protein] reductase I: fabI.

Reaction sequence 2 (genes listed for only part of it)
1) Palmitoyl-CoA <=> trans-Hexadec-2-enoyl-CoA. Palmitoyl-CoA + FAD <=> trans-Hexadec-2-enoyl-CoA + FADH2 (R01279, EC 1.3.99.-). Catalysed by acyl-CoA dehydrogenase: Psyc_1835.
2) trans-Hexadec-2-enoyl-CoA <=> (S)-3-Hydroxyhexadecanoyl-CoA. (S)-3-Hydroxyhexadecanoyl-CoA <=> trans-Hexadec-2-enoyl-CoA + H2O (R04738, EC 4.2.1.17). Catalysed by enoyl-CoA hydratase: Psyc_1171; 3-hydroxyacyl-CoA dehydrogenase / enoyl-CoA hydratase / 3-hydroxybutyryl-CoA epimerase: Psyc_1399; 3-hydroxyacyl-CoA dehydrogenase / enoyl-CoA hydratase / 3-hydroxybutyryl-CoA epimerase / enoyl-CoA isomerase: fadB (Psyc_1934).
3) (S)-3-Hydroxyhexadecanoyl-CoA <=> 3-Oxopalmitoyl-CoA. (S)-3-Hydroxyhexadecanoyl-CoA + NAD+ <=> 3-Oxopalmitoyl-CoA + NADH + H+ (R04737, EC 1.1.1.35). Catalysed by 3-hydroxyacyl-CoA dehydrogenase / enoyl-CoA hydratase / 3-hydroxybutyryl-CoA epimerase: Psyc_1399; 3-hydroxyacyl-CoA dehydrogenase / enoyl-CoA hydratase / 3-hydroxybutyryl-CoA epimerase / enoyl-CoA isomerase: fadB.
4) 3-Oxopalmitoyl-CoA <=> Tetradecanoyl-CoA + Acetyl-CoA. Tetradecanoyl-CoA + Acetyl-CoA <=> CoA + 3-Oxopalmitoyl-CoA (R03991, EC 2.3.1.16). Catalysed by acetyl-CoA acyltransferase: fadA (Psyc_1933).
5) Tetradecanoyl-CoA <=> trans-Tetradec-2-enoyl-CoA. Tetradecanoyl-CoA + FAD <=> trans-Tetradec-2-enoyl-CoA + FADH2 (R03990, EC 1.3.99.-). Catalysed by acyl-CoA dehydrogenase: Psyc_1835.
6) trans-Tetradec-2-enoyl-CoA <=> (S)-3-Hydroxytetradecanoyl-CoA. (S)-3-Hydroxytetradecanoyl-CoA <=> trans-Tetradec-2-enoyl-CoA + H2O (R04740, EC 4.2.1.17). Catalysed by enoyl-CoA hydratase: Psyc_1171; 3-hydroxyacyl-CoA dehydrogenase / enoyl-CoA hydratase / 3-hydroxybutyryl-CoA epimerase: Psyc_1399; 3-hydroxyacyl-CoA dehydrogenase / enoyl-CoA hydratase / 3-hydroxybutyryl-CoA epimerase / enoyl-CoA isomerase: fadB.
7) (S)-3-Hydroxytetradecanoyl-CoA <=> 3-Oxotetradecanoyl-CoA. (S)-3-Hydroxytetradecanoyl-CoA + NAD+ <=> 3-Oxotetradecanoyl-CoA + NADH (R04739, EC 1.1.1.35). Catalysed by 3-hydroxyacyl-CoA dehydrogenase / enoyl-CoA hydratase / 3-hydroxybutyryl-CoA epimerase: Psyc_1399; 3-hydroxyacyl-CoA dehydrogenase / enoyl-CoA hydratase / 3-hydroxybutyryl-CoA epimerase / enoyl-CoA isomerase: fadB.
8) 3-Oxotetradecanoyl-CoA <=> Lauroyl-CoA + Acetyl-CoA. Lauroyl-CoA + Acetyl-CoA <=> CoA + 3-Oxotetradecanoyl-CoA (R03858, EC 2.3.1.16). Catalysed by acetyl-CoA acyltransferase: fadA.
9) Lauroyl-CoA <=> 2-trans-Dodecenoyl-CoA. Lauroyl-CoA + FAD <=> 2-trans-Dodecenoyl-CoA + FADH2 (R03857, EC 1.3.99.-). Catalysed by acyl-CoA dehydrogenase: Psyc_1835.
10) 2-trans-Dodecenoyl-CoA <=> (S)-3-Hydroxydodecanoyl-CoA. (S)-3-Hydroxydodecanoyl-CoA <=> 2-trans-Dodecenoyl-CoA + H2O (R04170, EC 4.2.1.17). Catalysed by enoyl-CoA hydratase: Psyc_1171; 3-hydroxyacyl-CoA dehydrogenase / enoyl-CoA hydratase / 3-hydroxybutyryl-CoA epimerase: Psyc_1399; 3-hydroxyacyl-CoA dehydrogenase / enoyl-CoA hydratase / 3-hydroxybutyryl-CoA epimerase / enoyl-CoA isomerase: fadB.
11) (S)-3-Hydroxydodecanoyl-CoA <=> 3-Oxododecanoyl-CoA. (S)-3-Hydroxydodecanoyl-CoA + NAD+ <=> 3-Oxododecanoyl-CoA + NADH + H+ (R04741, EC 1.1.1.35). Catalysed by 3-hydroxyacyl-CoA dehydrogenase / enoyl-CoA hydratase / 3-hydroxybutyryl-CoA epimerase: Psyc_1399; 3-hydroxyacyl-CoA dehydrogenase / enoyl-CoA hydratase / 3-hydroxybutyryl-CoA epimerase / enoyl-CoA isomerase: fadB.
12) 3-Oxododecanoyl-CoA <=> Decanoyl-CoA + Acetyl-CoA. Decanoyl-CoA + Acetyl-CoA <=> CoA + 3-Oxododecanoyl-CoA (R04742, EC 2.3.1.16). Catalysed by acetyl-CoA acyltransferase: fadA.
13) Decanoyl-CoA <=> trans-Dec-2-enoyl-CoA. Decanoyl-CoA + FAD <=> trans-Dec-2-enoyl-CoA + FADH2 (R04754, EC 1.3.99.-). Catalysed by acyl-CoA dehydrogenase: Psyc_1835.
14) trans-Dec-2-enoyl-CoA <=> (S)-Hydroxydecanoyl-CoA. (S)-Hydroxydecanoyl-CoA <=> trans-Dec-2-enoyl-CoA + H2O (R04744, EC 4.2.1.17). Catalysed by enoyl-CoA hydratase: Psyc_1171; 3-hydroxyacyl-CoA dehydrogenase / enoyl-CoA hydratase / 3-hydroxybutyryl-CoA epimerase: Psyc_1399; 3-hydroxyacyl-CoA dehydrogenase / enoyl-CoA hydratase / 3-hydroxybutyryl-CoA epimerase / enoyl-CoA isomerase: fadB.
15) (S)-Hydroxydecanoyl-CoA <=> 3-Oxodecanoyl-CoA. Reaction R04743. No gene is listed for this step.
16) 3-Oxodecanoyl-CoA <=> Octanoyl-CoA + Acetyl-CoA. Octanoyl-CoA + Acetyl-CoA <=> CoA + 3-Oxodecanoyl-CoA (R03778, EC 2.3.1.16). Catalysed by acetyl-CoA acyltransferase: fadA.
17) Octanoyl-CoA <=> trans-Oct-2-enoyl-CoA. Octanoyl-CoA + FAD <=> trans-Oct-2-enoyl-CoA + FADH2 (R03777, EC 1.3.99.-). Catalysed by acyl-CoA dehydrogenase: Psyc_1835.
18) trans-Oct-2-enoyl-CoA <=> (S)-3-Hydroxyoctanoyl-CoA. (S)-3-Hydroxyoctanoyl-CoA <=> trans-Oct-2-enoyl-CoA + H2O (R04746, EC 4.2.1.17). Catalysed by enoyl-CoA hydratase: Psyc_1171; 3-hydroxyacyl-CoA dehydrogenase / enoyl-CoA hydratase / 3-hydroxybutyryl-CoA epimerase: Psyc_1399; 3-hydroxyacyl-CoA dehydrogenase / enoyl-CoA hydratase / 3-hydroxybutyryl-CoA epimerase / enoyl-CoA isomerase: fadB.
19) (S)-3-Hydroxyoctanoyl-CoA <=> 3-Oxooctanoyl-CoA. (S)-3-Hydroxyoctanoyl-CoA + NAD+ <=> 3-Oxooctanoyl-CoA + NADH + H+ (R04745, EC 1.1.1.35). Catalysed by 3-hydroxyacyl-CoA dehydrogenase / enoyl-CoA hydratase / 3-hydroxybutyryl-CoA epimerase: Psyc_1399; 3-hydroxyacyl-CoA dehydrogenase / enoyl-CoA hydratase / 3-hydroxybutyryl-CoA epimerase / enoyl-CoA isomerase: fadB.
20) 3-Oxooctanoyl-CoA <=> Hexanoyl-CoA + Acetyl-CoA. Hexanoyl-CoA + Acetyl-CoA <=> CoA + 3-Oxooctanoyl-CoA (R04747, EC 2.3.1.16). Catalysed by acetyl-CoA acyltransferase: fadA.
21) Hexanoyl-CoA <=> trans-Hex-2-enoyl-CoA. Hexanoyl-CoA + FAD <=> trans-Hex-2-enoyl-CoA + FADH2 (R04751, EC 1.3.99.-). Catalysed by acyl-CoA dehydrogenase: Psyc_1835.
22) trans-Hex-2-enoyl-CoA <=> (S)-Hydroxyhexanoyl-CoA. (S)-Hydroxyhexanoyl-CoA <=> trans-Hex-2-enoyl-CoA + H2O (R04749, EC 4.2.1.17). Catalysed by enoyl-CoA hydratase: Psyc_1171; 3-hydroxyacyl-CoA dehydrogenase / enoyl-CoA hydratase / 3-hydroxybutyryl-CoA epimerase: Psyc_1399; 3-hydroxyacyl-CoA dehydrogenase / enoyl-CoA hydratase / 3-hydroxybutyryl-CoA epimerase / enoyl-CoA isomerase: fadB.
23) (S)-Hydroxyhexanoyl-CoA <=> 3-Oxohexanoyl-CoA. (S)-Hydroxyhexanoyl-CoA + NAD+ <=> 3-Oxohexanoyl-CoA + NADH + H+ (R04748, EC 1.1.1.35). Catalysed by 3-hydroxyacyl-CoA dehydrogenase / enoyl-CoA hydratase / 3-hydroxybutyryl-CoA epimerase: Psyc_1399; 3-hydroxyacyl-CoA dehydrogenase / enoyl-CoA hydratase / 3-hydroxybutyryl-CoA epimerase / enoyl-CoA isomerase: fadB.
24) 3-Oxohexanoyl-CoA <=> Butanoyl-CoA + Acetyl-CoA. Acetyl-CoA + Butanoyl-CoA <=> CoA + 3-Oxohexanoyl-CoA (R01177, EC 2.3.1.16, 2.3.1.9). Catalysed by acetyl-CoA C-acetyltransferase: Psyc_0252, Psyc_1310, fadA4 (Psyc_1398); acetyl-CoA acyltransferase: fadA.
25) Butanoyl-CoA <=> Crotonoyl-CoA. Butanoyl-CoA + FAD <=> FADH2 + Crotonoyl-CoA (R01175, EC 1.3.99.-). Catalysed by acyl-CoA dehydrogenase: Psyc_1835.
26) Crotonoyl-CoA <=> (S)-3-Hydroxybutanoyl-CoA. (S)-3-Hydroxybutanoyl-CoA <=> Crotonoyl-CoA + H2O (R03026, EC 4.2.1.17). Catalysed by enoyl-CoA hydratase: Psyc_1171; 3-hydroxyacyl-CoA dehydrogenase / enoyl-CoA hydratase / 3-hydroxybutyryl-CoA epimerase: Psyc_1399; 3-hydroxyacyl-CoA dehydrogenase / enoyl-CoA hydratase / 3-hydroxybutyryl-CoA epimerase / enoyl-CoA isomerase: fadB.
27) (S)-3-Hydroxybutanoyl-CoA <=> Acetoacetyl-CoA. (S)-3-Hydroxybutanoyl-CoA + NAD+ <=> Acetoacetyl-CoA + NADH + H+ (R01975, EC 1.1.1.35). Catalysed by 3-hydroxyacyl-CoA dehydrogenase / enoyl-CoA hydratase / 3-hydroxybutyryl-CoA epimerase: Psyc_1399; 3-hydroxyacyl-CoA dehydrogenase / enoyl-CoA hydratase / 3-hydroxybutyryl-CoA epimerase / enoyl-CoA isomerase: fadB.
28) Acetoacetyl-CoA <=> Acetyl-CoA. 2 Acetyl-CoA <=> CoA + Acetoacetyl-CoA (R00238, EC 2.3.1.16, 2.3.1.9). Catalysed by acetyl-CoA C-acetyltransferase: Psyc_0252, Psyc_1310, fadA4; acetyl-CoA acyltransferase: fadA.

Reaction sequence 3
1) Acetyl-CoA + Oxaloacetate <=> Citrate. Citrate + CoA <=> Acetyl-CoA + H2O + Oxaloacetate (R00351, EC 2.3.3.1, 2.3.3.5). Catalysed by citrate synthase: gltA (Psyc_0097); 2-methylcitrate synthase: prpC (Psyc_1111).
2) Citrate <=> Isocitrate. Citrate <=> cis-Aconitate + H2O (R01325, EC 4.2.1.3). Catalysed by aconitate hydratase 2 / 2-methylisocitrate dehydratase: acnB (Psyc_0751); aconitate hydratase A / 2-methylisocitrate dehydratase: acnA (Psyc_2061). Then: Isocitrate <=> cis-Aconitate + H2O (R01900, EC 4.2.1.3). Catalysed by aconitate hydratase 2 / 2-methylisocitrate dehydratase: acnB; aconitate hydratase A / 2-methylisocitrate dehydratase: acnA. Alternatively: Citrate <=> Isocitrate (R01324, EC 4.2.1.3). Catalysed by aconitate hydratase 2 / 2-methylisocitrate dehydratase: acnB; aconitate hydratase A / 2-methylisocitrate dehydratase: acnA.
3) Isocitrate <=> 2-Oxoglutarate. Isocitrate + NADP+ <=> Oxalosuccinate + NADPH + H+ (R01899, EC 1.1.1.42). Catalysed by isocitrate dehydrogenase: icd2 (Psyc_0287). Then: Oxalosuccinate <=> 2-Oxoglutarate + CO2 (R00268, EC 1.1.1.42). Catalysed by isocitrate dehydrogenase: icd2. Alternatively: Isocitrate + NADP+ <=> 2-Oxoglutarate + CO2 + NADPH + H+ (R00267, EC 1.1.1.42). Catalysed by isocitrate dehydrogenase: icd2.
4) 2-Oxoglutarate + Enzyme N6-(lipoyl)lysine => [Dihydrolipoyllysine-residue succinyltransferase] S-succinyldihydrolipoyllysine. 2-Oxoglutarate + Thiamin diphosphate <=> 3-Carboxy-1-hydroxypropyl-ThPP + CO2 (R00621, EC 1.2.4.2). Catalysed by 2-oxoglutarate dehydrogenase E1 component: sucA (Psyc_0102). Then: 3-Carboxy-1-hydroxypropyl-ThPP + Enzyme N6-(lipoyl)lysine <=> [Dihydrolipoyllysine-residue succinyltransferase] S-succinyldihydrolipoyllysine + Thiamin diphosphate (R03316, EC 1.2.4.2). Catalysed by 2-oxoglutarate dehydrogenase E1 component: sucA. Alternatively: 2-Oxoglutarate + Enzyme N6-(lipoyl)lysine <=> [Dihydrolipoyllysine-residue succinyltransferase] S-succinyldihydrolipoyllysine + CO2 (R01700, EC 1.2.4.2). Catalysed by 2-oxoglutarate dehydrogenase E1 component: sucA.
5) [Dihydrolipoyllysine-residue succinyltransferase] S-succinyldihydrolipoyllysine => Succinyl-CoA + Enzyme N6-(dihydrolipoyl)lysine. Succinyl-CoA + Enzyme N6-(dihydrolipoyl)lysine <=> CoA + [Dihydrolipoyllysine-residue succinyltransferase] S-succinyldihydrolipoyllysine (R02570, EC 2.3.1.61). Catalysed by 2-oxoglutarate dehydrogenase E2 component (dihydrolipoamide succinyltransferase): sucB (Psyc_0103).
6) Enzyme N6-(dihydrolipoyl)lysine <=> Enzyme N6-(lipoyl)lysine. Enzyme N6-(dihydrolipoyl)lysine + NAD+ <=> Enzyme N6-(lipoyl)lysine + NADH + H+ (R07618, EC 1.8.1.4). Catalysed by dihydrolipoyl dehydrogenase: lpdG (Psyc_0104), Psyc_0768.
7) Succinyl-CoA <=> Succinate. ATP + Succinate + CoA <=> ADP + Orthophosphate + Succinyl-CoA (R00405, EC 6.2.1.5). Catalysed by succinyl-CoA synthetase alpha subunit: Psyc_0106; succinyl-CoA synthetase beta subunit: Psyc_0105. Alternatively: Succinyl-CoA + Acetate <=> Acetyl-CoA + Succinate (R10343, EC 2.8.3.18). Catalysed by succinyl-CoA:acetate CoA-transferase: Psyc_1175.
8) Succinate <=> Fumarate. Quinone + Succinate <=> Hydroquinone + Fumarate (R02164, EC 1.3.5.1). Catalysed by succinate dehydrogenase flavoprotein subunit: sdhA (Psyc_0100); succinate dehydrogenase iron-sulfur subunit: sdhB (Psyc_0101); succinate dehydrogenase cytochrome b subunit: sdhC (Psyc_0098); succinate dehydrogenase membrane anchor subunit: sdhD (Psyc_0099).
9) Fumarate <=> (S)-Malate. (S)-Malate <=> Fumarate + H2O (R01082, EC 4.2.1.2). Catalysed by fumarate hydratase, class II: fumC (Psyc_1657).
10) (S)-Malate <=> Oxaloacetate. (S)-Malate + NAD+ <=> Oxaloacetate + NADH + H+ (R00342, EC 1.1.1.37). Catalysed by malate dehydrogenase: mdh (Psyc_1763).

Reaction sequence 4
1) Pyruvate <=> (S)-2-Acetolactate. (S)-2-Acetolactate + CO2 <=> 2 Pyruvate (R00226, EC 2.2.1.6). Catalysed by acetolactate synthase I/II/III large subunit: ilvB (Psyc_0527); acetolactate synthase I/III small subunit: ilvH (Psyc_0528).
2) (S)-2-Acetolactate <=> 3-Hydroxy-3-methyl-2-oxobutanoic acid (R05071, EC 1.1.1.86). Catalysed by ketol-acid reductoisomerase: ilvC (Psyc_0529).
3) 3-Hydroxy-3-methyl-2-oxobutanoic acid => (R)-2,3-Dihydroxy-3-methylbutanoate. (R)-2,3-Dihydroxy-3-methylbutanoate + NADP+ <=> 3-Hydroxy-3-methyl-2-oxobutanoic acid + NADPH + H+ (R04440, EC 1.1.1.86). Catalysed by ketol-acid reductoisomerase: ilvC.
- Alternative to steps 2-3: (S)-2-Acetolactate => (R)-2,3-Dihydroxy-3-methylbutanoate. (R)-2,3-Dihydroxy-3-methylbutanoate + NADP+ <=> (S)-2-Acetolactate + NADPH + H+ (R04439, EC 1.1.1.86). Catalysed by ketol-acid reductoisomerase: ilvC.
4) (R)-2,3-Dihydroxy-3-methylbutanoate <=> 3-Methyl-2-oxobutanoic acid. (R)-2,3-Dihydroxy-3-methylbutanoate <=> 3-Methyl-2-oxobutanoic acid + H2O (R04441, EC 4.2.1.9). Catalysed by dihydroxy-acid dehydratase: ilvD (Psyc_1304).
5) 3-Methyl-2-oxobutanoic acid <=> L-Valine. L-Valine + 2-Oxoglutarate <=> 3-Methyl-2-oxobutanoic acid + L-Glutamate (R01214, EC 2.6.1.42). Catalysed by branched-chain amino acid aminotransferase: ilvE (Psyc_1216).
6) New starting compound: 2-Oxobutanoate <=> (S)-2-Aceto-2-hydroxybutanoate. Pyruvate + 2-Oxobutanoate <=> (S)-2-Aceto-2-hydroxybutanoate + CO2 (R08648, EC 2.2.1.6). Catalysed by acetolactate synthase I/II/III large subunit: ilvB; acetolactate synthase I/III small subunit: ilvH.
7) (S)-2-Aceto-2-hydroxybutanoate <=> (R)-3-Hydroxy-3-methyl-2-oxopentanoate (R05069, EC 1.1.1.86). Catalysed by ketol-acid reductoisomerase: ilvC.
8) (R)-3-Hydroxy-3-methyl-2-oxopentanoate => (R)-2,3-Dihydroxy-3-methylpentanoate. (R)-2,3-Dihydroxy-3-methylpentanoate + NADP+ <=> (R)-3-Hydroxy-3-methyl-2-oxopentanoate + NADPH + H+ (R05068, EC 1.1.1.86). Catalysed by ketol-acid reductoisomerase: ilvC.
9) (R)-2,3-Dihydroxy-3-methylpentanoate <=> (S)-3-Methyl-2-oxopentanoic acid. (R)-2,3-Dihydroxy-3-methylpentanoate <=> (S)-3-Methyl-2-oxopentanoic acid + H2O (R05070, EC 4.2.1.9). Catalysed by dihydroxy-acid dehydratase: ilvD.
10) (S)-3-Methyl-2-oxopentanoic acid <=> L-Isoleucine. L-Isoleucine + 2-Oxoglutarate <=> (S)-3-Methyl-2-oxopentanoic acid + L-Glutamate (R02199, EC 2.6.1.42). Catalysed by branched-chain amino acid aminotransferase: ilvE.

Reaction sequence 5
1) 5-Phospho-alpha-D-ribose 1-diphosphate + L-Glutamine <=> 5-Phosphoribosylamine. 5-Phosphoribosylamine + Diphosphate + L-Glutamate <=> L-Glutamine + 5-Phospho-alpha-D-ribose 1-diphosphate + H2O (R01072, EC 2.4.2.14). Catalysed by amidophosphoribosyltransferase: purF (Psyc_1282).
2) 5-Phosphoribosylamine <=> 5'-Phosphoribosylglycinamide. ATP + 5-Phosphoribosylamine + Glycine <=> ADP + Orthophosphate + 5'-Phosphoribosylglycinamide (R04144, EC 6.3.4.13). Catalysed by phosphoribosylamine---glycine ligase: purD (Psyc_1061).
3) 5'-Phosphoribosylglycinamide <=> 5'-Phosphoribosyl-N-formylglycinamide. 10-Formyltetrahydrofolate + 5'-Phosphoribosylglycinamide <=> Tetrahydrofolate + 5'-Phosphoribosyl-N-formylglycinamide (R04325, EC 2.1.2.2). Catalysed by phosphoribosylglycinamide formyltransferase 1: purN (Psyc_1625).
4) 5'-Phosphoribosyl-N-formylglycinamide <=> 2-(Formamido)-N1-(5'-phosphoribosyl)acetamidine. ATP + 5'-Phosphoribosyl-N-formylglycinamide + L-Glutamine + H2O <=> ADP + Orthophosphate + 2-(Formamido)-N1-(5'-phosphoribosyl)acetamidine + L-Glutamate (R04463, EC 6.3.5.3). Catalysed by phosphoribosylformylglycinamidine synthase: purL (Psyc_0187).
5) 2-(Formamido)-N1-(5'-phosphoribosyl)acetamidine <=> Aminoimidazole ribotide. ATP + 2-(Formamido)-N1-(5'-phosphoribosyl)acetamidine <=> ADP + Orthophosphate + Aminoimidazole ribotide (R04208, EC 6.3.3.1). Catalysed by phosphoribosylformylglycinamidine cyclo-ligase: purM (Psyc_1624).
6) Aminoimidazole ribotide <=> 5-Carboxyamino-1-(5-phospho-D-ribosyl)imidazole. ATP + Aminoimidazole ribotide + HCO3- <=> ADP + Orthophosphate + 5-Carboxyamino-1-(5-phospho-D-ribosyl)imidazole (R07404, EC 6.3.4.18). Catalysed by 5-(carboxyamino)imidazole ribonucleotide synthase: purK (Psyc_0275).
7) 5-Carboxyamino-1-(5-phospho-D-ribosyl)imidazole <=> 1-(5-Phospho-D-ribosyl)-5-amino-4-imidazolecarboxylate (R07405, EC 5.4.99.18). Catalysed by 5-(carboxyamino)imidazole ribonucleotide mutase: purE (Psyc_0276).
8) 1-(5-Phospho-D-ribosyl)-5-amino-4-imidazolecarboxylate <=> 1-(5'-Phosphoribosyl)-5-amino-4-(N-succinocarboxamide)-imidazole. ATP + 1-(5-Phospho-D-ribosyl)-5-amino-4-imidazolecarboxylate + L-Aspartate <=> ADP + Orthophosphate + 1-(5'-Phosphoribosyl)-5-amino-4-(N-succinocarboxamide)-imidazole (R04591, EC 6.3.2.6). Catalysed by phosphoribosylaminoimidazole-succinocarboxamide synthase: purC (Psyc_0150).
9) 1-(5'-Phosphoribosyl)-5-amino-4-(N-succinocarboxamide)-imidazole <=> 1-(5'-Phosphoribosyl)-5-amino-4-imidazolecarboxamide. 1-(5'-Phosphoribosyl)-5-amino-4-(N-succinocarboxamide)-imidazole <=> Fumarate + 1-(5'-Phosphoribosyl)-5-amino-4-imidazolecarboxamide (R04559, EC 4.3.2.2). Catalysed by adenylosuccinate lyase: purB (Psyc_1245).
10) 1-(5'-Phosphoribosyl)-5-amino-4-imidazolecarboxamide <=> 1-(5'-Phosphoribosyl)-5-formamido-4-imidazolecarboxamide. 10-Formyltetrahydrofolate + 1-(5'-Phosphoribosyl)-5-amino-4-imidazolecarboxamide <=> Tetrahydrofolate + 1-(5'-Phosphoribosyl)-5-formamido-4-imidazolecarboxamide (R04560, EC 2.1.2.3). Catalysed by phosphoribosylaminoimidazolecarboxamide formyltransferase / IMP cyclohydrolase: purH (Psyc_1472).
11) 1-(5'-Phosphoribosyl)-5-formamido-4-imidazolecarboxamide <=> IMP. IMP + H2O <=> 1-(5'-Phosphoribosyl)-5-formamido-4-imidazolecarboxamide (R01127, EC 3.5.4.10). Catalysed by phosphoribosylaminoimidazolecarboxamide formyltransferase / IMP cyclohydrolase: purH.

Reaction sequence 6
1) L-Glutamate <=> L-Glutamyl-tRNA(Glu). tRNA(Glu) + L-Glutamate + ATP <=> L-Glutamyl-tRNA(Glu) + Diphosphate + AMP (R05578, EC 6.1.1.17). Catalysed by glutamyl-tRNA synthetase: gltX (Psyc_2057).
2) L-Glutamyl-tRNA(Glu) <=> (S)-4-Amino-5-oxopentanoate. L-Glutamyl-tRNA(Glu) + NADPH + H+ <=> (S)-4-Amino-5-oxopentanoate + tRNA(Glu) + NADP+ (R04109, EC 1.2.1.70). Catalysed by glutamyl-tRNA reductase: hemA (Psyc_0176).
3) (S)-4-Amino-5-oxopentanoate <=> 5-Aminolevulinate. 5-Aminolevulinate <=> (S)-4-Amino-5-oxopentanoate (R02272, EC 5.4.3.8). Catalysed by glutamate-1-semialdehyde 2,1-aminomutase: hemL (Psyc_0161).
4) 5-Aminolevulinate <=> Porphobilinogen. 2 5-Aminolevulinate <=> Porphobilinogen + 2 H2O (R00036, EC 4.2.1.24). Catalysed by porphobilinogen synthase: hemB (Psyc_1578).
5) Porphobilinogen <=> Hydroxymethylbilane. 4 Porphobilinogen + H2O <=> Hydroxymethylbilane + 4 Ammonia (R00084, EC 2.5.1.61). Catalysed by hydroxymethylbilane synthase: hemC (Psyc_0089).
6) Hydroxymethylbilane <=> Uroporphyrinogen III. Hydroxymethylbilane <=> Uroporphyrinogen III + H2O (R03165, EC 4.2.1.75). Catalysed by uroporphyrinogen-III synthase: hemD (Psyc_0090).
7) Uroporphyrinogen III <=> Coproporphyrinogen III. Uroporphyrinogen III <=> Coproporphyrinogen III + 4 CO2 (R03197, EC 4.1.1.37). Catalysed by uroporphyrinogen decarboxylase: hemE (Psyc_1502).
8) Coproporphyrinogen III <=> Protoporphyrinogen IX. Coproporphyrinogen III + Oxygen <=> Protoporphyrinogen IX + 2 CO2 + 2 H2O (R03220, EC 1.3.3.3). Catalysed by coproporphyrinogen III oxidase: hemF (Psyc_0219). Alternatively: Coproporphyrinogen III + 2 S-Adenosyl-L-methionine <=> Protoporphyrinogen IX + 2 CO2 + 2 L-Methionine + 2 5'-Deoxyadenosine (R06895, EC 1.3.98.3). Catalysed by oxygen-independent coproporphyrinogen III oxidase: hemN (Psyc_2126).
9) Protoporphyrinogen IX <=> Protoporphyrin. Protoporphyrinogen IX + 3 Acceptor <=> Protoporphyrin + 3 Reduced acceptor (R12605, EC 1.3.99.-). Catalysed by protoporphyrinogen IX oxidase: Psyc_1862.
10) Protoporphyrin <=> Heme. Protoporphyrin + Fe2+ <=> Heme + 2 H+ (R00310, EC 4.98.1.1). Catalysed by protoporphyrin/coproporphyrin ferrochelatase: hemH (Psyc_0376).

Reaction sequence 7
1) 5-Phospho-alpha-D-ribose 1-diphosphate <=> 1-(5-Phospho-D-ribosyl)-ATP. 1-(5-Phospho-D-ribosyl)-ATP + Diphosphate <=> ATP + 5-Phospho-alpha-D-ribose 1-diphosphate (R01071, EC 2.4.2.17). Catalysed by ATP phosphoribosyltransferase: hisG (Psyc_1903); ATP phosphoribosyltransferase regulatory subunit: Psyc_0676.
2) 1-(5-Phospho-D-ribosyl)-ATP <=> Phosphoribosyl-AMP. 1-(5-Phospho-D-ribosyl)-ATP + H2O <=> Phosphoribosyl-AMP + Diphosphate (R04035, EC 3.6.1.31). Catalysed by phosphoribosyl-AMP cyclohydrolase / phosphoribosyl-ATP pyrophosphohydrolase: hisI (Psyc_1999).
3) Phosphoribosyl-AMP <=> 5-(5-Phospho-D-ribosylaminoformimino)-1-(5-phosphoribosyl)-imidazole-4-carboxamide. Phosphoribosyl-AMP + H2O <=> 5-(5-Phospho-D-ribosylaminoformimino)-1-(5-phosphoribosyl)-imidazole-4-carboxamide (R04037, EC 3.5.4.19). Catalysed by phosphoribosyl-AMP cyclohydrolase / phosphoribosyl-ATP pyrophosphohydrolase: hisI.
4) 5-(5-Phospho-D-ribosylaminoformimino)-1-(5-phosphoribosyl)-imidazole-4-carboxamide <=> N-(5'-Phospho-D-1'-ribulosylformimino)-5-amino-1-(5''-phospho-D-ribosyl)-4-imidazolecarboxamide (R04640, EC 5.3.1.16). Catalysed by phosphoribosylformimino-5-aminoimidazole carboxamide ribotide isomerase: hisA (Psyc_2103).
5) N-(5'-Phospho-D-1'-ribulosylformimino)-5-amino-1-(5''-phospho-D-ribosyl)-4-imidazolecarboxamide <=> D-erythro-1-(Imidazol-4-yl)glycerol 3-phosphate. N-(5'-Phospho-D-1'-ribulosylformimino)-5-amino-1-(5''-phospho-D-ribosyl)-4-imidazolecarboxamide + L-Glutamine <=> D-erythro-1-(Imidazol-4-yl)glycerol 3-phosphate + 1-(5'-Phosphoribosyl)-5-amino-4-imidazolecarboxamide + L-Glutamate (R04558, EC 4.3.2.10). Catalysed by imidazole glycerol-phosphate synthase subunit HisF: hisF (Psyc_2068); imidazole glycerol-phosphate synthase subunit HisH: hisH (Psyc_2120).
6) D-erythro-1-(Imidazol-4-yl)glycerol 3-phosphate <=> 3-(Imidazol-4-yl)-2-oxopropyl phosphate. D-erythro-1-(Imidazol-4-yl)glycerol 3-phosphate <=> 3-(Imidazol-4-yl)-2-oxopropyl phosphate + H2O (R03457, EC 4.2.1.19). Catalysed by imidazoleglycerol-phosphate dehydratase: hisB (Psyc_2121).
7) 3-(Imidazol-4-yl)-2-oxopropyl phosphate <=> L-Histidinol phosphate. L-Histidinol phosphate + 2-Oxoglutarate <=> 3-(Imidazol-4-yl)-2-oxopropyl phosphate + L-Glutamate (R03243, EC 2.6.1.9). Catalysed by histidinol-phosphate aminotransferase: hisC (Psyc_1185), Psyc_1901.

Name of this pathway: Metabolic pathways - Psychrobacter arcticus
KEGG pathway par01100
Class: Pathway map
